Organism: Homo sapiens
Type: enzyme
EC: 2.7.1.32, 2.7.1.82
Location: Cytoplasm
General function: Cell wall/membrane/envelope biogenesis
Specific function: Has a key role in phospholipid biosynthesis and may contribute to tumor cell growth. Catalyzes the first step in phosphatidylcholine biosynthesis. Contributes to phosphatidylethanolamine biosynthesis. Phosphorylates choline and ethanolamine. Has higher activity with choline.
Domains: Choline_kinase (PF01633)

## Reactions
reaction R01021 (experimental data)
reaction R01468 (experimental data)

## Pathways
Glycerophospholipid metabolism (map00564); phosphatidylcholine biosynthesis; Phosphatidylcholine Biosynthesis (SMP14212); Phosphatidylcholine Biosynthesis PC(11D3/11D3) (SMP30241); Phosphatidylcholine Biosynthesis PC(11D3/11D5) (SMP30242); Phosphatidylcholine Biosynthesis PC(11D3/11M3) (SMP30246); Phosphatidylcholine Biosynthesis PC(11D3/11M5) (SMP30247); Phosphatidylcholine Biosynthesis PC(11D3/13D5) (SMP30243); Phosphatidylcholine Biosynthesis PC(11D3/13M5) (SMP30248); Phosphatidylcholine Biosynthesis PC(11D3/9D3) (SMP30244); Phosphatidylcholine Biosynthesis PC(11D3/9D5) (SMP30245); Phosphatidylcholine Biosynthesis PC(11D3/9M5) (SMP30249); Phosphatidylcholine Biosynthesis PC(11D5/11D3) (SMP30250); Phosphatidylcholine Biosynthesis PC(11D5/11D5) (SMP30251); Phosphatidylcholine Biosynthesis PC(11D5/11M3) (SMP30255); Phosphatidylcholine Biosynthesis PC(11D5/11M5) (SMP30256); Phosphatidylcholine Biosynthesis PC(11D5/13D5) (SMP30252); Phosphatidylcholine Biosynthesis PC(11D5/13M5) (SMP30257); Phosphatidylcholine Biosynthesis PC(11D5/9D3) (SMP30253); Phosphatidylcholine Biosynthesis PC(11D5/9D5) (SMP30254); Phosphatidylcholine Biosynthesis PC(11D5/9M5) (SMP30258); Phosphatidylcholine Biosynthesis PC(11M3/11D3) (SMP30286); Phosphatidylcholine Biosynthesis PC(11M3/11D5) (SMP30287); Phosphatidylcholine Biosynthesis PC(11M3/11M3) (SMP30291); Phosphatidylcholine Biosynthesis PC(11M3/11M5) (SMP30292); Phosphatidylcholine Biosynthesis PC(11M3/13D5) (SMP30288); Phosphatidylcholine Biosynthesis PC(11M3/13M5) (SMP30293); Phosphatidylcholine Biosynthesis PC(11M3/9D3) (SMP30289); Phosphatidylcholine Biosynthesis PC(11M3/9D5) (SMP30290); Phosphatidylcholine Biosynthesis PC(11M3/9M5) (SMP30294); Phosphatidylcholine Biosynthesis PC(11M5/11D3) (SMP30295); Phosphatidylcholine Biosynthesis PC(11M5/11D5) (SMP30296); Phosphatidylcholine Biosynthesis PC(11M5/11M3) (SMP30300); Phosphatidylcholine Biosynthesis PC(11M5/11M5) (SMP30301); Phosphatidylcholine Biosynthesis PC(11M5/13D5) (SMP30297); Phosphatidylcholine Biosynthesis PC(11M5/13M5) (SMP30302); Phosphatidylcholine Biosynthesis PC(11M5/9D3) (SMP30298); Phosphatidylcholine Biosynthesis PC(11M5/9D5) (SMP30299); Phosphatidylcholine Biosynthesis PC(11M5/9M5) (SMP30303); Phosphatidylcholine Biosynthesis PC(13D5/11D3) (SMP30259); Phosphatidylcholine Biosynthesis PC(13D5/11D5) (SMP30260); Phosphatidylcholine Biosynthesis PC(13D5/11M3) (SMP30264); Phosphatidylcholine Biosynthesis PC(13D5/11M5) (SMP30265); Phosphatidylcholine Biosynthesis PC(13D5/13D5) (SMP30261); Phosphatidylcholine Biosynthesis PC(13D5/13M5) (SMP30266); Phosphatidylcholine Biosynthesis PC(13D5/9D3) (SMP30262); Phosphatidylcholine Biosynthesis PC(13D5/9D5) (SMP30263); Phosphatidylcholine Biosynthesis PC(13D5/9M5) (SMP30267); Phosphatidylcholine Biosynthesis PC(13M5/11D3) (SMP30304); Phosphatidylcholine Biosynthesis PC(13M5/11D5) (SMP30305); Phosphatidylcholine Biosynthesis PC(13M5/11M3) (SMP30309); Phosphatidylcholine Biosynthesis PC(13M5/11M5) (SMP30310); Phosphatidylcholine Biosynthesis PC(13M5/13D5) (SMP30306); Phosphatidylcholine Biosynthesis PC(13M5/13M5) (SMP30311); Phosphatidylcholine Biosynthesis PC(13M5/9D3) (SMP30307); Phosphatidylcholine Biosynthesis PC(13M5/9D5) (SMP30308); Phosphatidylcholine Biosynthesis PC(13M5/9M5) (SMP30312); Phosphatidylcholine Biosynthesis PC(14:0/14:0) (SMP14216); Phosphatidylcholine Biosynthesis PC(14:0/14:1(9Z)) (SMP14217); Phosphatidylcholine Biosynthesis PC(14:0/15:0) (SMP14218); Phosphatidylcholine Biosynthesis PC(14:0/16:0) (SMP14219); Phosphatidylcholine Biosynthesis PC(14:0/16:1(9Z)) (SMP14220); Phosphatidylcholine Biosynthesis PC(14:0/18:0) (SMP14221); Phosphatidylcholine Biosynthesis PC(14:0/18:1(11Z)) (SMP14222); Phosphatidylcholine Biosynthesis PC(14:0/18:1(9Z)) (SMP14223); Phosphatidylcholine Biosynthesis PC(14:0/18:2(9Z,12Z)) (SMP14224); Phosphatidylcholine Biosynthesis PC(14:0/18:3(6Z,9Z,12Z)) (SMP14225); Phosphatidylcholine Biosynthesis PC(14:0/18:3(9Z,12Z,15Z)) (SMP14226); Phosphatidylcholine Biosynthesis PC(14:0/18:4(6Z,9Z,12Z,15Z)) (SMP14227); Phosphatidylcholine Biosynthesis PC(14:0/20:0) (SMP14228); Phosphatidylcholine Biosynthesis PC(14:0/20:1(11Z)) (SMP14229); Phosphatidylcholine Biosynthesis PC(14:0/20:2(11Z,14Z)) (SMP14230); Phosphatidylcholine Biosynthesis PC(14:0/20:3(5Z,8Z,11Z)) (SMP14231); Phosphatidylcholine Biosynthesis PC(14:0/20:3(8Z,11Z,14Z)) (SMP14232); Phosphatidylcholine Biosynthesis PC(14:0/20:4(5Z,8Z,11Z,14Z)) (SMP14233); Phosphatidylcholine Biosynthesis PC(14:0/20:4(8Z,11Z,14Z,17Z)) (SMP14234); Phosphatidylcholine Biosynthesis PC(14:0/20:5(5Z,8Z,11Z,14Z,17Z)) (SMP14235); Phosphatidylcholine Biosynthesis PC(14:0/22:0) (SMP14236); Phosphatidylcholine Biosynthesis PC(14:0/22:1(13Z)) (SMP14237); Phosphatidylcholine Biosynthesis PC(14:0/22:2(13Z,16Z)) (SMP14238); Phosphatidylcholine Biosynthesis PC(14:0/22:4(7Z,10Z,13Z,16Z)) (SMP14239); Phosphatidylcholine Biosynthesis PC(14:0/22:5(4Z,7Z,10Z,13Z,16Z)) (SMP14240); Phosphatidylcholine Biosynthesis PC(14:0/22:5(7Z,10Z,13Z,16Z,19Z)) (SMP14241); Phosphatidylcholine Biosynthesis PC(14:0/22:6(4Z,7Z,10Z,13Z,16Z,19Z)) (SMP14242); Phosphatidylcholine Biosynthesis PC(14:0/24:0) (SMP14243); Phosphatidylcholine Biosynthesis PC(14:0/24:1(15Z)) (SMP14244); Phosphatidylcholine Biosynthesis PC(14:1(9Z)/14:0) (SMP14245); Phosphatidylcholine Biosynthesis PC(14:1(9Z)/14:1(9Z)) (SMP14246); Phosphatidylcholine Biosynthesis PC(14:1(9Z)/15:0) (SMP14247); Phosphatidylcholine Biosynthesis PC(14:1(9Z)/16:0) (SMP14248); Phosphatidylcholine Biosynthesis PC(14:1(9Z)/16:1(9Z)) (SMP14249); Phosphatidylcholine Biosynthesis PC(14:1(9Z)/18:0) (SMP14250); Phosphatidylcholine Biosynthesis PC(14:1(9Z)/18:1(11Z)) (SMP14251); Phosphatidylcholine Biosynthesis PC(14:1(9Z)/18:1(9Z)) (SMP14252); Phosphatidylcholine Biosynthesis PC(14:1(9Z)/18:2(9Z,12Z)) (SMP14253); Phosphatidylcholine Biosynthesis PC(14:1(9Z)/18:3(6Z,9Z,12Z)) (SMP14254); Phosphatidylcholine Biosynthesis PC(14:1(9Z)/18:3(9Z,12Z,15Z)) (SMP14255); Phosphatidylcholine Biosynthesis PC(14:1(9Z)/18:4(6Z,9Z,12Z,15Z)) (SMP14256); Phosphatidylcholine Biosynthesis PC(14:1(9Z)/20:0) (SMP14257); Phosphatidylcholine Biosynthesis PC(14:1(9Z)/20:1(11Z)) (SMP14258); Phosphatidylcholine Biosynthesis PC(14:1(9Z)/20:2(11Z,14Z)) (SMP14259); Phosphatidylcholine Biosynthesis PC(14:1(9Z)/20:3(5Z,8Z,11Z)) (SMP14260); Phosphatidylcholine Biosynthesis PC(14:1(9Z)/20:3(8Z,11Z,14Z)) (SMP14261); Phosphatidylcholine Biosynthesis PC(14:1(9Z)/20:4(5Z,8Z,11Z,14Z)) (SMP14262); Phosphatidylcholine Biosynthesis PC(14:1(9Z)/20:4(8Z,11Z,14Z,17Z)) (SMP14263); Phosphatidylcholine Biosynthesis PC(14:1(9Z)/20:5(5Z,8Z,11Z,14Z,17Z)) (SMP14264); Phosphatidylcholine Biosynthesis PC(14:1(9Z)/22:0) (SMP14265); Phosphatidylcholine Biosynthesis PC(14:1(9Z)/22:1(13Z)) (SMP14266); Phosphatidylcholine Biosynthesis PC(14:1(9Z)/22:2(13Z,16Z)) (SMP14267); Phosphatidylcholine Biosynthesis PC(14:1(9Z)/22:4(7Z,10Z,13Z,16Z)) (SMP14268); Phosphatidylcholine Biosynthesis PC(14:1(9Z)/22:5(4Z,7Z,10Z,13Z,16Z)) (SMP14269); Phosphatidylcholine Biosynthesis PC(14:1(9Z)/22:5(7Z,10Z,13Z,16Z,19Z)) (SMP14270); Phosphatidylcholine Biosynthesis PC(14:1(9Z)/22:6(4Z,7Z,10Z,13Z,16Z,19Z)) (SMP14271); Phosphatidylcholine Biosynthesis PC(14:1(9Z)/24:0) (SMP14272); Phosphatidylcholine Biosynthesis PC(14:1(9Z)/24:1(15Z)) (SMP14273); Phosphatidylcholine Biosynthesis PC(15:0/14:0) (SMP14274); Phosphatidylcholine Biosynthesis PC(15:0/14:1(9Z)) (SMP14275); Phosphatidylcholine Biosynthesis PC(15:0/15:0) (SMP14276); Phosphatidylcholine Biosynthesis PC(15:0/16:0) (SMP14277); Phosphatidylcholine Biosynthesis PC(15:0/16:1(9Z)) (SMP14278); Phosphatidylcholine Biosynthesis PC(15:0/18:0) (SMP14279); Phosphatidylcholine Biosynthesis PC(15:0/18:1(11Z)) (SMP14280); Phosphatidylcholine Biosynthesis PC(15:0/18:1(9Z)) (SMP14281); Phosphatidylcholine Biosynthesis PC(15:0/18:2(9Z,12Z)) (SMP14282); Phosphatidylcholine Biosynthesis PC(15:0/18:3(6Z,9Z,12Z)) (SMP14283); Phosphatidylcholine Biosynthesis PC(15:0/18:3(9Z,12Z,15Z)) (SMP14284); Phosphatidylcholine Biosynthesis PC(15:0/18:4(6Z,9Z,12Z,15Z)) (SMP14285); Phosphatidylcholine Biosynthesis PC(15:0/20:0) (SMP14286); Phosphatidylcholine Biosynthesis PC(15:0/20:1(11Z)) (SMP14287); Phosphatidylcholine Biosynthesis PC(15:0/20:2(11Z,14Z)) (SMP14288); Phosphatidylcholine Biosynthesis PC(15:0/20:3(5Z,8Z,11Z)) (SMP14289); Phosphatidylcholine Biosynthesis PC(15:0/20:3(8Z,11Z,14Z)) (SMP14290); Phosphatidylcholine Biosynthesis PC(15:0/20:4(5Z,8Z,11Z,14Z)) (SMP14291); Phosphatidylcholine Biosynthesis PC(15:0/20:4(8Z,11Z,14Z,17Z)) (SMP14292); Phosphatidylcholine Biosynthesis PC(15:0/20:5(5Z,8Z,11Z,14Z,17Z)) (SMP14293); Phosphatidylcholine Biosynthesis PC(15:0/22:0) (SMP14294); Phosphatidylcholine Biosynthesis PC(15:0/22:1(13Z)) (SMP14295); Phosphatidylcholine Biosynthesis PC(15:0/22:2(13Z,16Z)) (SMP14296); Phosphatidylcholine Biosynthesis PC(15:0/22:4(7Z,10Z,13Z,16Z)) (SMP14297); Phosphatidylcholine Biosynthesis PC(15:0/22:5(4Z,7Z,10Z,13Z,16Z)) (SMP14298); Phosphatidylcholine Biosynthesis PC(15:0/22:5(7Z,10Z,13Z,16Z,19Z)) (SMP14299); Phosphatidylcholine Biosynthesis PC(15:0/22:6(4Z,7Z,10Z,13Z,16Z,19Z)) (SMP14300); Phosphatidylcholine Biosynthesis PC(15:0/24:0) (SMP14301); Phosphatidylcholine Biosynthesis PC(15:0/24:1(15Z)) (SMP14302); Phosphatidylcholine Biosynthesis PC(16:0/14:0) (SMP14303); Phosphatidylcholine Biosynthesis PC(16:0/14:1(9Z)) (SMP14304); Phosphatidylcholine Biosynthesis PC(16:0/15:0) (SMP14305); Phosphatidylcholine Biosynthesis PC(16:0/16:0) (SMP14306); Phosphatidylcholine Biosynthesis PC(16:0/16:1(9Z)) (SMP14307); Phosphatidylcholine Biosynthesis PC(16:0/18:0) (SMP14308); Phosphatidylcholine Biosynthesis PC(16:0/18:1(11Z)) (SMP14309); Phosphatidylcholine Biosynthesis PC(16:0/18:1(9Z)) (SMP14310); Phosphatidylcholine Biosynthesis PC(16:0/18:2(9Z,12Z)) (SMP14311); Phosphatidylcholine Biosynthesis PC(16:0/18:3(6Z,9Z,12Z)) (SMP14312); Phosphatidylcholine Biosynthesis PC(16:0/18:3(9Z,12Z,15Z)) (SMP14313); Phosphatidylcholine Biosynthesis PC(16:0/18:4(6Z,9Z,12Z,15Z)) (SMP14314); Phosphatidylcholine Biosynthesis PC(16:0/20:0) (SMP14315); Phosphatidylcholine Biosynthesis PC(16:0/20:1(11Z)) (SMP14316); Phosphatidylcholine Biosynthesis PC(16:0/20:2(11Z,14Z)) (SMP14317); Phosphatidylcholine Biosynthesis PC(16:0/20:3(5Z,8Z,11Z)) (SMP14318); Phosphatidylcholine Biosynthesis PC(16:0/20:3(8Z,11Z,14Z)) (SMP14319); Phosphatidylcholine Biosynthesis PC(16:0/20:4(5Z,8Z,11Z,14Z)) (SMP14320); Phosphatidylcholine Biosynthesis PC(16:0/20:4(8Z,11Z,14Z,17Z)) (SMP14321); Phosphatidylcholine Biosynthesis PC(16:0/20:5(5Z,8Z,11Z,14Z,17Z)) (SMP14322); Phosphatidylcholine Biosynthesis PC(16:0/22:0) (SMP14323); Phosphatidylcholine Biosynthesis PC(16:0/22:1(13Z)) (SMP14324); Phosphatidylcholine Biosynthesis PC(16:0/22:2(13Z,16Z)) (SMP14325); Phosphatidylcholine Biosynthesis PC(16:0/22:4(7Z,10Z,13Z,16Z)) (SMP14326); Phosphatidylcholine Biosynthesis PC(16:0/22:5(4Z,7Z,10Z,13Z,16Z)) (SMP14327); Phosphatidylcholine Biosynthesis PC(16:0/22:5(7Z,10Z,13Z,16Z,19Z)) (SMP14328); Phosphatidylcholine Biosynthesis PC(16:0/22:6(4Z,7Z,10Z,13Z,16Z,19Z)) (SMP14329); Phosphatidylcholine Biosynthesis PC(16:0/24:0) (SMP14330); Phosphatidylcholine Biosynthesis PC(16:0/24:1(15Z)) (SMP14331); Phosphatidylcholine Biosynthesis PC(16:1(9Z)/14:0) (SMP14332); Phosphatidylcholine Biosynthesis PC(16:1(9Z)/14:1(9Z)) (SMP14333); Phosphatidylcholine Biosynthesis PC(16:1(9Z)/15:0) (SMP14334); Phosphatidylcholine Biosynthesis PC(16:1(9Z)/16:0) (SMP14335); Phosphatidylcholine Biosynthesis PC(16:1(9Z)/16:1(9Z)) (SMP14336); Phosphatidylcholine Biosynthesis PC(16:1(9Z)/18:0) (SMP14337); Phosphatidylcholine Biosynthesis PC(16:1(9Z)/18:1(11Z)) (SMP14338); Phosphatidylcholine Biosynthesis PC(16:1(9Z)/18:1(9Z)) (SMP14339); Phosphatidylcholine Biosynthesis PC(16:1(9Z)/18:2(9Z,12Z)) (SMP14340); Phosphatidylcholine Biosynthesis PC(16:1(9Z)/18:3(6Z,9Z,12Z)) (SMP14341); Phosphatidylcholine Biosynthesis PC(16:1(9Z)/18:3(9Z,12Z,15Z)) (SMP14342); Phosphatidylcholine Biosynthesis PC(16:1(9Z)/18:4(6Z,9Z,12Z,15Z)) (SMP14343); Phosphatidylcholine Biosynthesis PC(16:1(9Z)/20:0) (SMP14344); Phosphatidylcholine Biosynthesis PC(16:1(9Z)/20:1(11Z)) (SMP14345); Phosphatidylcholine Biosynthesis PC(16:1(9Z)/20:2(11Z,14Z)) (SMP14346); Phosphatidylcholine Biosynthesis PC(16:1(9Z)/20:3(5Z,8Z,11Z)) (SMP14347); Phosphatidylcholine Biosynthesis PC(16:1(9Z)/20:3(8Z,11Z,14Z)) (SMP14348); Phosphatidylcholine Biosynthesis PC(16:1(9Z)/20:4(5Z,8Z,11Z,14Z)) (SMP14349); Phosphatidylcholine Biosynthesis PC(16:1(9Z)/20:4(8Z,11Z,14Z,17Z)) (SMP14350); Phosphatidylcholine Biosynthesis PC(16:1(9Z)/20:5(5Z,8Z,11Z,14Z,17Z)) (SMP14351); Phosphatidylcholine Biosynthesis PC(16:1(9Z)/22:0) (SMP14352); Phosphatidylcholine Biosynthesis PC(16:1(9Z)/22:1(13Z)) (SMP14353); Phosphatidylcholine Biosynthesis PC(16:1(9Z)/22:2(13Z,16Z)) (SMP14354); Phosphatidylcholine Biosynthesis PC(16:1(9Z)/22:4(7Z,10Z,13Z,16Z)) (SMP14355); Phosphatidylcholine Biosynthesis PC(16:1(9Z)/22:5(4Z,7Z,10Z,13Z,16Z)) (SMP14356); Phosphatidylcholine Biosynthesis PC(16:1(9Z)/22:5(7Z,10Z,13Z,16Z,19Z)) (SMP14357); Phosphatidylcholine Biosynthesis PC(16:1(9Z)/22:6(4Z,7Z,10Z,13Z,16Z,19Z)) (SMP14358); Phosphatidylcholine Biosynthesis PC(16:1(9Z)/24:0) (SMP14359); Phosphatidylcholine Biosynthesis PC(16:1(9Z)/24:1(15Z)) (SMP14360); Phosphatidylcholine Biosynthesis PC(18:0/14:0) (SMP14361); Phosphatidylcholine Biosynthesis PC(18:0/14:1(9Z)) (SMP14362); Phosphatidylcholine Biosynthesis PC(18:0/15:0) (SMP14363); Phosphatidylcholine Biosynthesis PC(18:0/16:0) (SMP14364); Phosphatidylcholine Biosynthesis PC(18:0/16:1(9Z)) (SMP14365); Phosphatidylcholine Biosynthesis PC(18:0/18:0) (SMP14366); Phosphatidylcholine Biosynthesis PC(18:0/18:1(11Z)) (SMP14367); Phosphatidylcholine Biosynthesis PC(18:0/18:1(9Z)) (SMP14368); Phosphatidylcholine Biosynthesis PC(18:0/18:2(9Z,12Z)) (SMP14369); Phosphatidylcholine Biosynthesis PC(18:0/18:3(6Z,9Z,12Z)) (SMP14370); Phosphatidylcholine Biosynthesis PC(18:0/18:3(9Z,12Z,15Z)) (SMP14371); Phosphatidylcholine Biosynthesis PC(18:0/18:4(6Z,9Z,12Z,15Z)) (SMP14372); Phosphatidylcholine Biosynthesis PC(18:0/20:0) (SMP14373); Phosphatidylcholine Biosynthesis PC(18:0/20:1(11Z)) (SMP14374); Phosphatidylcholine Biosynthesis PC(18:0/20:2(11Z,14Z)) (SMP14375); Phosphatidylcholine Biosynthesis PC(18:0/20:3(5Z,8Z,11Z)) (SMP14376); Phosphatidylcholine Biosynthesis PC(18:0/20:3(8Z,11Z,14Z)) (SMP14377); Phosphatidylcholine Biosynthesis PC(18:0/20:4(5Z,8Z,11Z,14Z)) (SMP14378); Phosphatidylcholine Biosynthesis PC(18:0/20:4(8Z,11Z,14Z,17Z)) (SMP14379); Phosphatidylcholine Biosynthesis PC(18:0/20:5(5Z,8Z,11Z,14Z,17Z)) (SMP14380); Phosphatidylcholine Biosynthesis PC(18:0/22:0) (SMP14381); Phosphatidylcholine Biosynthesis PC(18:0/22:1(13Z)) (SMP14382); Phosphatidylcholine Biosynthesis PC(18:0/22:2(13Z,16Z)) (SMP14383); Phosphatidylcholine Biosynthesis PC(18:0/22:4(7Z,10Z,13Z,16Z)) (SMP14384); Phosphatidylcholine Biosynthesis PC(18:0/22:5(4Z,7Z,10Z,13Z,16Z)) (SMP14385); Phosphatidylcholine Biosynthesis PC(18:0/22:5(7Z,10Z,13Z,16Z,19Z)) (SMP14386); Phosphatidylcholine Biosynthesis PC(18:0/22:6(4Z,7Z,10Z,13Z,16Z,19Z)) (SMP14387); Phosphatidylcholine Biosynthesis PC(18:0/24:0) (SMP14388); Phosphatidylcholine Biosynthesis PC(18:0/24:1(15Z)) (SMP14389); Phosphatidylcholine Biosynthesis PC(18:1(11Z)/14:0) (SMP14390); Phosphatidylcholine Biosynthesis PC(18:1(11Z)/14:1(9Z)) (SMP14391); Phosphatidylcholine Biosynthesis PC(18:1(11Z)/15:0) (SMP14392); Phosphatidylcholine Biosynthesis PC(18:1(11Z)/16:0) (SMP14393); Phosphatidylcholine Biosynthesis PC(18:1(11Z)/16:1(9Z)) (SMP14394); Phosphatidylcholine Biosynthesis PC(18:1(11Z)/18:0) (SMP14395); Phosphatidylcholine Biosynthesis PC(18:1(11Z)/18:1(11Z)) (SMP14396); Phosphatidylcholine Biosynthesis PC(18:1(11Z)/18:1(9Z)) (SMP14397); Phosphatidylcholine Biosynthesis PC(18:1(11Z)/18:2(9Z,12Z)) (SMP14398); Phosphatidylcholine Biosynthesis PC(18:1(11Z)/18:3(6Z,9Z,12Z)) (SMP14399); Phosphatidylcholine Biosynthesis PC(18:1(11Z)/18:3(9Z,12Z,15Z)) (SMP14400); Phosphatidylcholine Biosynthesis PC(18:1(11Z)/18:4(6Z,9Z,12Z,15Z)) (SMP14401); Phosphatidylcholine Biosynthesis PC(18:1(11Z)/20:0) (SMP14402); Phosphatidylcholine Biosynthesis PC(18:1(11Z)/20:1(11Z)) (SMP14403); Phosphatidylcholine Biosynthesis PC(18:1(11Z)/20:2(11Z,14Z)) (SMP14404); Phosphatidylcholine Biosynthesis PC(18:1(11Z)/20:3(5Z,8Z,11Z)) (SMP14405); Phosphatidylcholine Biosynthesis PC(18:1(11Z)/20:3(8Z,11Z,14Z)) (SMP14406); Phosphatidylcholine Biosynthesis PC(18:1(11Z)/20:4(5Z,8Z,11Z,14Z)) (SMP14407); Phosphatidylcholine Biosynthesis PC(18:1(11Z)/20:4(8Z,11Z,14Z,17Z)) (SMP14408); Phosphatidylcholine Biosynthesis PC(18:1(11Z)/20:5(5Z,8Z,11Z,14Z,17Z)) (SMP14409); Phosphatidylcholine Biosynthesis PC(18:1(11Z)/22:0) (SMP14410); Phosphatidylcholine Biosynthesis PC(18:1(11Z)/22:1(13Z)) (SMP14411); Phosphatidylcholine Biosynthesis PC(18:1(11Z)/22:2(13Z,16Z)) (SMP14412); Phosphatidylcholine Biosynthesis PC(18:1(11Z)/22:4(7Z,10Z,13Z,16Z)) (SMP14413); Phosphatidylcholine Biosynthesis PC(18:1(11Z)/22:5(4Z,7Z,10Z,13Z,16Z)) (SMP14414); Phosphatidylcholine Biosynthesis PC(18:1(11Z)/22:5(7Z,10Z,13Z,16Z,19Z)) (SMP14415); Phosphatidylcholine Biosynthesis PC(18:1(11Z)/22:6(4Z,7Z,10Z,13Z,16Z,19Z)) (SMP14416); Phosphatidylcholine Biosynthesis PC(18:1(11Z)/24:0) (SMP14417); Phosphatidylcholine Biosynthesis PC(18:1(11Z)/24:1(15Z)) (SMP14418); Phosphatidylcholine Biosynthesis PC(18:1(9Z)/14:0) (SMP14419); Phosphatidylcholine Biosynthesis PC(18:1(9Z)/14:1(9Z)) (SMP14420); Phosphatidylcholine Biosynthesis PC(18:1(9Z)/15:0) (SMP14421); Phosphatidylcholine Biosynthesis PC(18:1(9Z)/16:0) (SMP14422); Phosphatidylcholine Biosynthesis PC(18:1(9Z)/16:1(9Z)) (SMP14423); Phosphatidylcholine Biosynthesis PC(18:1(9Z)/18:0) (SMP14424); Phosphatidylcholine Biosynthesis PC(18:1(9Z)/18:1(11Z)) (SMP14425); Phosphatidylcholine Biosynthesis PC(18:1(9Z)/18:1(9Z)) (SMP14426); Phosphatidylcholine Biosynthesis PC(18:1(9Z)/18:2(9Z,12Z)) (SMP14427); Phosphatidylcholine Biosynthesis PC(18:1(9Z)/18:3(6Z,9Z,12Z)) (SMP14428); Phosphatidylcholine Biosynthesis PC(18:1(9Z)/18:3(9Z,12Z,15Z)) (SMP14429); Phosphatidylcholine Biosynthesis PC(18:1(9Z)/18:4(6Z,9Z,12Z,15Z)) (SMP14430); Phosphatidylcholine Biosynthesis PC(18:1(9Z)/20:0) (SMP14431); Phosphatidylcholine Biosynthesis PC(18:1(9Z)/20:1(11Z)) (SMP14432); Phosphatidylcholine Biosynthesis PC(18:1(9Z)/20:2(11Z,14Z)) (SMP14433); Phosphatidylcholine Biosynthesis PC(18:1(9Z)/20:3(5Z,8Z,11Z)) (SMP14434); Phosphatidylcholine Biosynthesis PC(18:1(9Z)/20:3(8Z,11Z,14Z)) (SMP14435); Phosphatidylcholine Biosynthesis PC(18:1(9Z)/20:4(5Z,8Z,11Z,14Z)) (SMP14436); Phosphatidylcholine Biosynthesis PC(18:1(9Z)/20:4(8Z,11Z,14Z,17Z)) (SMP14437); Phosphatidylcholine Biosynthesis PC(18:1(9Z)/20:5(5Z,8Z,11Z,14Z,17Z)) (SMP14438); Phosphatidylcholine Biosynthesis PC(18:1(9Z)/22:0) (SMP14439); Phosphatidylcholine Biosynthesis PC(18:1(9Z)/22:1(13Z)) (SMP14440); Phosphatidylcholine Biosynthesis PC(18:1(9Z)/22:2(13Z,16Z)) (SMP14441); Phosphatidylcholine Biosynthesis PC(18:1(9Z)/22:4(7Z,10Z,13Z,16Z)) (SMP14442); Phosphatidylcholine Biosynthesis PC(18:1(9Z)/22:5(4Z,7Z,10Z,13Z,16Z)) (SMP14443); Phosphatidylcholine Biosynthesis PC(18:1(9Z)/22:5(7Z,10Z,13Z,16Z,19Z)) (SMP14444); Phosphatidylcholine Biosynthesis PC(18:1(9Z)/22:6(4Z,7Z,10Z,13Z,16Z,19Z)) (SMP14445); Phosphatidylcholine Biosynthesis PC(18:1(9Z)/24:0) (SMP14446); Phosphatidylcholine Biosynthesis PC(18:1(9Z)/24:1(15Z)) (SMP30234); Phosphatidylcholine Biosynthesis PC(18:2(9Z,12Z)/14:0) (SMP14447); Phosphatidylcholine Biosynthesis PC(18:2(9Z,12Z)/14:1(9Z)) (SMP14448); Phosphatidylcholine Biosynthesis PC(18:2(9Z,12Z)/15:0) (SMP14449); Phosphatidylcholine Biosynthesis PC(18:2(9Z,12Z)/16:0) (SMP14450); Phosphatidylcholine Biosynthesis PC(18:2(9Z,12Z)/16:1(9Z)) (SMP14451); Phosphatidylcholine Biosynthesis PC(18:2(9Z,12Z)/18:0) (SMP14452); Phosphatidylcholine Biosynthesis PC(18:2(9Z,12Z)/18:1(11Z)) (SMP14453); Phosphatidylcholine Biosynthesis PC(18:2(9Z,12Z)/18:1(9Z)) (SMP14454); Phosphatidylcholine Biosynthesis PC(18:2(9Z,12Z)/18:2(9Z,12Z)) (SMP14455); Phosphatidylcholine Biosynthesis PC(18:2(9Z,12Z)/18:3(6Z,9Z,12Z)) (SMP14456); Phosphatidylcholine Biosynthesis PC(18:2(9Z,12Z)/18:3(9Z,12Z,15Z)) (SMP14457); Phosphatidylcholine Biosynthesis PC(18:2(9Z,12Z)/18:4(6Z,9Z,12Z,15Z)) (SMP14458); Phosphatidylcholine Biosynthesis PC(18:2(9Z,12Z)/20:0) (SMP14459); Phosphatidylcholine Biosynthesis PC(18:2(9Z,12Z)/20:1(11Z)) (SMP14460); Phosphatidylcholine Biosynthesis PC(18:2(9Z,12Z)/20:2(11Z,14Z)) (SMP14461); Phosphatidylcholine Biosynthesis PC(18:2(9Z,12Z)/20:3(5Z,8Z,11Z)) (SMP14462); Phosphatidylcholine Biosynthesis PC(18:2(9Z,12Z)/20:3(8Z,11Z,14Z)) (SMP14463); Phosphatidylcholine Biosynthesis PC(18:2(9Z,12Z)/20:4(5Z,8Z,11Z,14Z)) (SMP14464); Phosphatidylcholine Biosynthesis PC(18:2(9Z,12Z)/20:4(8Z,11Z,14Z,17Z)) (SMP14465); Phosphatidylcholine Biosynthesis PC(18:2(9Z,12Z)/20:5(5Z,8Z,11Z,14Z,17Z)) (SMP14466); Phosphatidylcholine Biosynthesis PC(18:2(9Z,12Z)/22:0) (SMP14467); Phosphatidylcholine Biosynthesis PC(18:2(9Z,12Z)/22:1(13Z)) (SMP14468); Phosphatidylcholine Biosynthesis PC(18:2(9Z,12Z)/22:2(13Z,16Z)) (SMP14469); Phosphatidylcholine Biosynthesis PC(18:2(9Z,12Z)/22:4(7Z,10Z,13Z,16Z)) (SMP14470); Phosphatidylcholine Biosynthesis PC(18:2(9Z,12Z)/22:5(4Z,7Z,10Z,13Z,16Z)) (SMP14471); Phosphatidylcholine Biosynthesis PC(18:2(9Z,12Z)/22:5(7Z,10Z,13Z,16Z,19Z)) (SMP14472); Phosphatidylcholine Biosynthesis PC(18:2(9Z,12Z)/22:6(4Z,7Z,10Z,13Z,16Z,19Z)) (SMP14473); Phosphatidylcholine Biosynthesis PC(18:2(9Z,12Z)/24:0) (SMP14474); Phosphatidylcholine Biosynthesis PC(18:2(9Z,12Z)/24:1(15Z)) (SMP14475); Phosphatidylcholine Biosynthesis PC(18:3(6Z,9Z,12Z)/14:0) (SMP14476); Phosphatidylcholine Biosynthesis PC(18:3(6Z,9Z,12Z)/14:1(9Z)) (SMP14477)

Protein: Choline kinase alpha (gene CHKA, UniProt P35790, HMDBP00778, locus 11q13.2); also called CHETK-alpha, CK, EK, Ethanolamine kinase (part 1 of 16)